Carbon fixation in photosynthetic organisms in Ligilactobacillus agilis
Subsystem of Lactobacillus agilis strain UMNLA1 (Tjmoutinho/Lactobacillus), a genome-scale metabolic model of Ligilactobacillus agilis. It holds 4 reactions and 4 genes.
The model file names no subsystems; reactions are grouped by the subsystem or pathway that their identifiers have in BiGG, VMH, KEGG or MetaCyc, so a group may be only a fragment of its pathway.

reaction | equation | compartment | EC | gene rule | PMID
rxn01334_c: Sedoheptulose 1,7-bisphosphate D-glyceraldehyde-3-phosphate-lyase | Sedoheptulose 1,7-bisphosphate ⇌ Glycerone-phosphate + D-Erythrose4-phosphate | cytosol | 4.1.2.-, 4.1.2.13 | 1601_._14_._peg_._1175 | -
rxn00785_c: D-Fructose 6-phosphate:D-glyceraldehyde-3-phosphate glycolaldehyde transferase | D-fructose-6-phosphate + Glyceraldehyde3-phosphate ⇌ D-Xylulose5-phosphate + D-Erythrose4-phosphate | cytosol | 2.2.1.1 | 1601_._14_._peg_._1971 | -
rxn01345_c: Sedoheptulose 1,7-bisphosphate 1-phosphohydrolase | H2O + Sedoheptulose 1,7-bisphosphate → Phosphate + Sedoheptulose7-phosphate | cytosol | 3.1.3.11, 3.1.3.37 | 1601_._14_._peg_._252 | -
rxn00548_c: D-fructose-6-phosphate D-erythrose-4-phosphate-lyase (adding phosphate; acetyl-phosphate-forming) | Phosphate + D-fructose-6-phosphate → H2O + Acetylphosphate + D-Erythrose4-phosphate | cytosol | 4.1.2.22 | 1601_._14_._peg_._403 | -

Genes: 1601_._14_._peg_._1175, 1601_._14_._peg_._252, 1601_._14_._peg_._403, 1601_._14_._peg_._1971